Lactobacillus sp. HMSC17G08 (Tjmoutinho/Lactobacillus): Purine metabolism
Organism: Lactobacillus sp. HMSC17G08
52 reactions and 39 genes.
The model file names no subsystems; reactions are grouped by the subsystem or pathway that their identifiers have in BiGG, VMH, KEGG or MetaCyc, so a group may be only a fragment of its pathway.

- H2O + ATP => ADP + Phosphate + H+ in the cytosol. ATP phosphohydrolase (protein-secreting) (EC 3.6.1.15, 3.6.1.3, 3.6.1.5), encoded by 1581051_._3_._peg_._1570 or 1581051_._3_._peg_._874.
- H2O + Guanosine 3',5'-bis(diphosphate) => PPi + GDP in the cytosol. guanosine-3',5'-bis(diphosphate) 3'-diphosphohydrolase (EC 3.1.7.2), encoded by 1581051_._3_._peg_._1314.
- ATP + AMP + H+ <=> 2 ADP in the cytosol. ATP:AMP phosphotransferase (EC 2.7.4.3), encoded by 1581051_._3_._peg_._1827.
- GTP + trdrd => H2O + dGTP + trdox in the cytosol. 2'-Deoxyguanosine 5'-triphosphate:oxydized-thioredoxin 2'-oxidoreductase (EC 1.17.4.2), encoded by 1581051_._3_._peg_._1260.
- ATP + dGDP <=> ADP + dGTP in the cytosol. ATP:dGDP phosphotransferase (EC 2.7.4.6), encoded by 1581051_._3_._peg_._2423.
- ATP + Deoxyguanosine <=> ADP + H+ + dGMP in the cytosol. ATP:deoxyguanosine 5'-phosphotransferase (EC 2.7.1.113), encoded by (1581051_._3_._peg_._2541 and 1581051_._3_._peg_._2541) or 1581051_._3_._peg_._2541.
- ATP + H+ + dGMP <=> ADP + dGDP in the cytosol. ATP:(d)GMP phosphotransferase (EC 2.7.4.12, 2.7.4.8), encoded by 1581051_._3_._peg_._1042 or 1581051_._3_._peg_._1042.
- H2O + L-Glutamine + PRPP => PPi + L-Glutamate + H+ + 5-Phosphoribosylamine in the cytosol. 5-phosphoribosylamine:diphosphate phospho-alpha-D-ribosyltransferase (glutamate-amidating) (EC 2.4.2.14), encoded by 1581051_._3_._peg_._2494 or 1581051_._3_._peg_._1212.
- ATP + Glycine + 5-Phosphoribosylamine => ADP + Phosphate + H+ + GAR in the cytosol. 5-Phospho-D-ribosylamine:glycine ligase (ADP-forming) (EC 6.3.4.13), encoded by 1581051_._3_._peg_._915.
- 10-Formyltetrahydrofolate + GAR <=> H+ + Tetrahydrofolate + N-Formyl-GAR in the cytosol. 10-Formyltetrahydrofolate:5'-phosphoribosylglycinamide formyltransferase (EC 2.1.2.2), encoded by 1581051_._3_._peg_._2496 or 1581051_._3_._peg_._2496.
- 10-Formyltetrahydrofolate + AICAR <=> Tetrahydrofolate + FAICAR in the cytosol. 10-Formyltetrahydrofolate:5'-phosphoribosyl-5-amino-4-imidazolecarboxamide formyltransferase (EC 2.1.2.3), encoded by 1581051_._3_._peg_._2497 and 1581051_._3_._peg_._2497.
- H2O + IMP <=> FAICAR in the cytosol. IMP 1,2-hydrolase (decyclizing) (EC 2.1.2.3, 3.5.4.10), encoded by 1581051_._3_._peg_._2497 and 1581051_._3_._peg_._2497.
- H2O + ATP + L-Glutamine + N-Formyl-GAR => ADP + Phosphate + L-Glutamate + H+ + 5'-Phosphoribosylformylglycinamidine in the cytosol. 5'-Phosphoribosylformylglycinamide:L-glutamine amido-ligase (ADP-forming) (EC 6.3.5.3), encoded by 1581051_._3_._peg_._2491 and 1581051_._3_._peg_._2492 and 1581051_._3_._peg_._2493.
- ATP + 5'-Phosphoribosylformylglycinamidine <=> ADP + Phosphate + H+ + AIR in the cytosol. 2-(Formamido)-N1-(5-phosphoribosyl)acetamidine cyclo-ligase (ADP-forming) (EC 6.3.3.1), encoded by 1581051_._3_._peg_._2495 or 1581051_._3_._peg_._2495.
- ATP + GDP <=> ADP + GTP in the cytosol. ATP:GDP phosphotransferase (EC 2.7.4.6), encoded by 1581051_._3_._peg_._2423.
- Phosphate + Guanosine <=> Guanine + Ribose 1-phosphate in the cytosol. guanosine:phosphate alpha-D-ribosyltransferase (EC 2.4.2.1, 2.4.2.15), encoded by 1581051_._3_._peg_._368.
- PRPP + Guanine => PPi + H+ + GMP in the cytosol. GMP:diphosphate 5-phospho-alpha-D-ribosyltransferase (EC 2.4.2.22, 2.4.2.7, 2.4.2.8), encoded by 1581051_._3_._peg_._1527.
- NADPH + 2 H+ + GMP => NADP + NH3 + IMP in the cytosol. inosine-5'-phosphate:NADP+ oxidoreductase (aminating) (EC 1.6.6.8, 1.7.1.7), encoded by 1581051_._3_._peg_._2022.
- GTP + L-Aspartate + IMP => Phosphate + GDP + 2 H+ + Adenylosuccinate in the cytosol. IMP:L-aspartate ligase (GDP-forming) (EC 6.3.4.4), encoded by 1581051_._3_._peg_._1252.
- Adenylosuccinate <=> AMP + Fumarate in the cytosol. N6-(1,2-dicarboxyethyl)AMP AMP-lyase (fumarate-forming) (EC 4.3.2.2), encoded by 1581051_._3_._peg_._689 or 1581051_._3_._peg_._689.
- SAICAR <=> H+ + Fumarate + AICAR in the cytosol. 1-(5'-Phosphoribosyl)-5-amino-4-(N-succinocarboxamide)-imidazole AMP-lyase (EC 4.3.2.2), encoded by 1581051_._3_._peg_._689 or 1581051_._3_._peg_._689.
- H2O + NAD + IMP <=> NADH + H+ + XMP in the cytosol. IMP:NAD+ oxidoreductase (EC 1.1.1.205), encoded by 1581051_._3_._peg_._64.
- ATP + H+ + GMP <=> ADP + GDP in the cytosol. ATP:GMP phosphotransferase (EC 2.7.4.8), encoded by 1581051_._3_._peg_._1042 or 1581051_._3_._peg_._1042.
- Phosphate + Deoxyguanosine <=> Guanine + deoxyribose-1-phosphate in the cytosol. Deoxyguanosine:orthophosphate ribosyltransferase (EC 2.4.2.1, 2.4.2.4), encoded by 1581051_._3_._peg_._368.
- H2O + H+ + Guanine => NH3 + XAN in the cytosol. Guanine aminohydrolase (EC 3.5.4.3), encoded by 1581051_._3_._peg_._617 or 1581051_._3_._peg_._1122.
- PRPP + XAN => PPi + H+ + XMP in the cytosol. XMP:pyrophosphate phosphoribosyltransferase (EC 2.4.2.22, 2.4.2.8), encoded by 1581051_._3_._peg_._1527 or 1581051_._3_._peg_._692.
- Phosphate + Xanthosine <=> XAN + Ribose 1-phosphate in the cytosol. Xanthosine:orthophosphate ribosyltransferase (EC 2.4.2.-, 2.4.2.1), encoded by 1581051_._3_._peg_._368.
- Phosphate + Inosine <=> HYXN + Ribose 1-phosphate in the cytosol. inosine:phosphate alpha-D-ribosyltransferase (EC 2.4.2.1, 2.4.2.15), encoded by 1581051_._3_._peg_._368.
- PRPP + HYXN => PPi + H+ + IMP in the cytosol. IMP:diphosphate phospho-D-ribosyltransferase (EC 2.4.2.8), encoded by 1581051_._3_._peg_._1527.
- Phosphate + Deoxyinosine <=> HYXN + deoxyribose-1-phosphate in the cytosol. Deoxyinosine:orthophosphate ribosyltransferase (EC 2.4.2.1, 2.4.2.4), encoded by 1581051_._3_._peg_._368.
- Phosphate + Deoxyadenosine <=> Adenine + deoxyribose-1-phosphate in the cytosol. Deoxyadenosine:orthophosphate ribosyltransferase (EC 2.4.2.1), encoded by 1581051_._3_._peg_._368.
- PRPP + Adenine => PPi + AMP + H+ in the cytosol. AMP:diphosphate phospho-D-ribosyltransferase (EC 2.4.2.7, 2.4.2.8), encoded by 1581051_._3_._peg_._2255.
- Phosphate + Adenosine <=> Adenine + Ribose 1-phosphate in the cytosol. Adenosine:phosphate alpha-D-ribosyltransferase (EC 2.4.2.1), encoded by 1581051_._3_._peg_._368.
- Phosphate + Urate-3-ribonucleoside <=> Urate + Ribose 1-phosphate in the cytosol. urate-3-ribonucleoside:phosphate D-ribosyltransferase (EC 2.4.2.16), encoded by 1581051_._3_._peg_._1123.
- ATP + L-Aspartate + 5'-Phosphoribosyl-4-carboxy-5-aminoimidazole => ADP + Phosphate + H+ + SAICAR in the cytosol. 1-(5-Phosphoribosyl)-5-amino-4-carboxyimidazole:L-aspartate ligase (ADP-forming) (EC 6.3.2.6), encoded by 1581051_._3_._peg_._2490 or 1581051_._3_._peg_._2495.
- ATP + IDP <=> ADP + ITP in the cytosol. ATP:IDP phosphotransferase (EC 2.7.4.6), encoded by 1581051_._3_._peg_._2423.
- H2O + ADPribose => AMP + 2 H+ + ribose-5-phosphate in the cytosol. ADPribose ribophosphohydrolase (EC 3.6.1.-, 3.6.1.13, 3.6.1.21), encoded by 1581051_._3_._peg_._1956 or 1581051_._3_._peg_._418.
- ATP + Deoxyadenosine <=> ADP + H+ + dAMP in the cytosol. ATP:deoxyadenosine 5'-phosphotransferase (EC 2.7.1.76), encoded by 1581051_._3_._peg_._2541 and 1581051_._3_._peg_._2541.
- ATP + H+ + dAMP <=> ADP + dADP in the cytosol. ATP:dAMP phosphotransferase (EC 2.7.4.11, 2.7.4.3), encoded by 1581051_._3_._peg_._1827.
- ATP + dADP <=> ADP + dATP in the cytosol. ATP:dADP phosphotransferase (EC 2.7.4.6), encoded by 1581051_._3_._peg_._2423.
- ADP + trdrd => H2O + dADP + trdox in the cytosol. 2'-Deoxyadenosine 5'-diphosphate:oxidized-thioredoxin 2'-oxidoreductase (EC 1.17.4.1), encoded by 1581051_._3_._peg_._2170 and 1581051_._3_._peg_._2171 and 1581051_._3_._peg_._2433.
- ATP + GTP <=> AMP + 2 H+ + Guanosine 5'-triphosphate,3'-diphosphate in the cytosol. ATP:GTP 3'-diphosphotransferase (EC 2.7.6.5), encoded by 1581051_._3_._peg_._1314 or 1581051_._3_._peg_._2013.
- ATP => PPi + H+ + cAMP in the cytosol. ATP diphosphate-lyase (cyclizing; 3',5'-cyclic-AMP-forming) (EC 4.6.1.1), encoded by 1581051_._3_._peg_._2012 or 1581051_._3_._peg_._2012.
- H2O + 2',3'-Cyclic AMP => H+ + 3'-AMP in the cytosol. 2',3'-Cyclic AMP 3'-nucleotidohydrolase (EC 3.1.4.16), encoded by 1581051_._3_._peg_._1878.
- H2O + 2',3'-Cyclic GMP => H+ + Gp in the cytosol. 2',3'-Cyclic GMP 3'-nucleotidohydrolase (EC 3.1.4.16), encoded by 1581051_._3_._peg_._1878.
- ATP + Adenosine <=> ADP + AMP + H+ in the cytosol. ATP:adenosine 5'-phosphotransferase (EC 2.7.1.20, 2.7.1.74), encoded by 1581051_._3_._peg_._962.
- GDP + trdrd => H2O + dGDP + trdox in the cytosol. 2'-Deoxyguanosine 5'-diphosphate:oxidized-thioredoxin 2'-oxidoreductase (EC 1.17.4.1), encoded by 1581051_._3_._peg_._2170 and 1581051_._3_._peg_._2171 and 1581051_._3_._peg_._2433.
- H2O + 5-Hydroxyisourate => H+ + 5-Hydroxy-2-oxo-4-ureido-2,5-dihydro-1H-imidazole-5-carboxylate in the cytosol. 5-Hydroxyisourate amidohydrolase (EC 3.5.2.17), encoded by 1581051_._3_._peg_._1967.
- 5-Hydroxy-2-oxo-4-ureido-2,5-dihydro-1H-imidazole-5-carboxylate => CO2 + (R)-Allantoin in the cytosol. rxn04457, no gene assigned.
- H2O + H+ + Deoxyadenosine => NH3 + Deoxyinosine in the cytosol. Deoxyadenosine aminohydrolase (EC 3.5.4.4), encoded by 1581051_._3_._peg_._1122.
- H2O + H+ + Adenosine => NH3 + Inosine in the cytosol. Adenosine aminohydrolase (EC 3.5.4.4), encoded by 1581051_._3_._peg_._1122.
- ATP + trdrd => H2O + dATP + trdox in the cytosol. 2'-Deoxyadenosine 5'-triphosphate:oxydized-thioredoxin 2'-oxidoreductase (EC 1.17.4.2), encoded by 1581051_._3_._peg_._1260.

Genes: 1581051_._3_._peg_._1527, 1581051_._3_._peg_._1570, 1581051_._3_._peg_._874, 1581051_._3_._peg_._368, 1581051_._3_._peg_._689, 1581051_._3_._peg_._1314, 1581051_._3_._peg_._2022, 1581051_._3_._peg_._1827, 1581051_._3_._peg_._1260, 1581051_._3_._peg_._2541, 1581051_._3_._peg_._2255, 1581051_._3_._peg_._2494, 1581051_._3_._peg_._1212, 1581051_._3_._peg_._2423, 1581051_._3_._peg_._1252, 1581051_._3_._peg_._1042, 1581051_._3_._peg_._2490, 1581051_._3_._peg_._2495, 1581051_._3_._peg_._692, 1581051_._3_._peg_._2497, 1581051_._3_._peg_._1956, 1581051_._3_._peg_._418, 1581051_._3_._peg_._915, 1581051_._3_._peg_._1123, 1581051_._3_._peg_._2170, 1581051_._3_._peg_._2171, 1581051_._3_._peg_._2433, 1581051_._3_._peg_._2013, 1581051_._3_._peg_._2012, 1581051_._3_._peg_._1878, 1581051_._3_._peg_._64, 1581051_._3_._peg_._2491, 1581051_._3_._peg_._2492, 1581051_._3_._peg_._2493, 1581051_._3_._peg_._962, 1581051_._3_._peg_._1967, 1581051_._3_._peg_._617, 1581051_._3_._peg_._1122, 1581051_._3_._peg_._2496